Aminosugar metabolism in Clostridium botulinum F str Langeland
Subsystem of AGORA2 Clostridium botulinum F str Langeland, a genome-scale metabolic model of Clostridium botulinum F str Langeland, version 2.01. It holds 15 reactions and 30 genes.

- N-acetyl-D-glucosamine 6-phosphate(2-) + H2O → Acetate + D-Glucosamine 6-phosphate in the cytosol. N-Acetylglucosamine-6-Phosphate Deacetylase (EC 3.5.1.25), encoded by WP_003400053.1 or CLI_RS14095.
- D-Glucosamine 6-phosphate + H2O → D-Fructose 6-phosphate + Ammonium in the cytosol. Glucosamine-6-Phosphate Deaminase (EC 3.5.99.6), encoded by CLI_RS14090 or WP_003400051.1.
- D-Fructose 6-phosphate + L-glutamine → D-Glucosamine 6-phosphate + L-glutamate in the cytosol. Glutamine-Fructose-6-Phosphate Transaminase (EC 2.6.1.16), encoded by 441772.13.3468.peg.
- UDP-glucosamine ⇌ UDP-galactosamine in the cytosol. UDPglucosamine 4-epimerase, encoded by CLI_RS13410 or CLI_RS13815 or WP_012100082.1 or CLI_RS13520 or WP_012100539.1.
- ATP + D-Glucosamine → ADP + D-Glucosamine 6-phosphate + H+ in the cytosol. Hexokinase (D-Glucosamine:ATP) (EC 2.7.1.1, 2.7.1.8), encoded by CLI_RS08625 or CLI_RS06065.
- N-Acetyl-D-glucosamine 1-phosphate + H+ + UTP → Diphosphate + UDP-N-acetyl-alpha-D-glucosamine(2-) in the cytosol. UDP-N-Acetylglucosamine Diphosphorylase (EC 2.7.7.23), encoded by 441772.13.3604_5_4.peg.
- UDP-N-acetyl-alpha-D-glucosamine(2-) ⇌ UDP-N-acetyl-D-mannosamine in the cytosol. UDP-N-acetylglucosamine 2-epimerase (EC 5.1.3.14), encoded by WP_012100562.1 or CLI_RS00880 or CLI_RS13555 or WP_011987237.1 or WP_003403670.1.
- UDP-N-acetyl-D-mannosamine + Undecaprenyl diphospho N-acetyl-glucosamine ⇌ N-Acetyl-beta-D-mannosaminyl-1,4-N-acetyl-D- glucosaminyldiphosphoundecaprenol + H+ + UDP in the cytosol. beta-1,4-N-acetylmannosaminyltransferase (EC 2.4.1.187), encoded by CLI_RS15405.
- H2O + UDP-N-acetyl-alpha-D-glucosamine(2-) ⇌ N-acetyl-D-mannosamine + H+ + UDP in the cytosol. UDP-N-acetyl-D-glucosamine 2-epimerase (Hydrolysis) (EC 3.2.1.183, 5.1.3.14, 5.1.3.7), encoded by WP_003403670.1 or WP_011987237.1 or WP_012100562.1 or CLI_RS13555 or CLI_RS00880.
- N-acetyl-D-mannosamine + H2O + Phosphoenolpyruvate → N-acetylneuraminate + phosphate in the cytosol. N-acetylneuraminate synthase (EC 2.5.1.56, 4.1.3.19), encoded by CLI_RS13415 or CLI_RS13545.
- N-acetylneuraminate + CTP → CMP-N-acetyl-beta-neuraminate(2-) + Diphosphate in the cytosol. CMP Sialic Acid Synthase (EC 2.7.7.43), encoded by CLI_RS13420 or CLI_RS13535.
- N-acetyl-D-mannosamine + ATP → N-acetyl-D-mannosamine 6-phosphate(2-) + ADP + H+ in the cytosol. N-Acetyl-D-Mannosamine Kinase (EC 2.7.1.60), encoded by WP_003358959.1.
- UDP-N-acetyl-alpha-D-glucosamine(2-) ⇌ UDP-N-acetyl-D-galactosamine(2-) in the cytosol. UDP-N-Acetylglucosamine 4-Epimerase (EC 5.1.3.7), encoded by WP_012100082.1 or CLI_RS13815 or CLI_RS13410 or WP_012100539.1 or CLI_RS13520.
- Phosphoenolpyruvate + UDP-N-acetyl-alpha-D-glucosamine(2-) ⇌ phosphate + UDP-N-acetyl-3-O-(1-carboxyvinyl)-D-glucosamine in the cytosol. UDP-N-acetylglucosamine 1-carboxyvinyltransferase (EC 2.5.1.7), encoded by WP_011987243.1 or CLI_RS00935 or WP_003359322.1 or CLI_RS18370.
- UDP-D-galactose(2-) → UDP-D-galacto-1,4-furanose in the cytosol. UDPgalactopyranose mutase (EC 5.4.99.9), encoded by CLI_RS13440 or WP_012100546.1.

Genes: CLI_RS13415, CLI_RS13545, WP_003400053.1, CLI_RS14095, WP_003358959.1, CLI_RS13420, CLI_RS13535, CLI_RS13410, CLI_RS13815, WP_012100082.1, CLI_RS13520, WP_012100539.1, CLI_RS14090, WP_003400051.1, 441772.13.3468.peg, CLI_RS08625, CLI_RS06065, CLI_RS15405, WP_012100562.1, CLI_RS00880, CLI_RS13555, WP_011987237.1, WP_003403670.1, WP_011987243.1, CLI_RS00935, WP_003359322.1, CLI_RS18370, 441772.13.3604_5_4.peg, CLI_RS13440, WP_012100546.1